lane122s000600_bin.1.s (franciscozorrilla/soil_auxo): Exchange and demand reactions
Organism: an organism or community that the file does not name
207 reactions.

Boundary reactions, cytosol, leaves the system: 2-Octaprenyl-6-hydroxyphenol; P-Cresol; Aminoacetaldehyde; S-Adenosyl-4-methylthio-2-oxobutanoate; Molybdate; (2R,4S)-2-methyl-2,3,3,4-tetrahydroxytetrahydrofuran; Siroheme.

Boundary reactions, extracellular space, both ways: (R)-Propane-1,2-diol; 1,4-alpha-D-glucan; 3-Methylbutanoic acid; 4-Aminobutanoate; 4-Amino-5-hydroxymethyl-2-methylpyrimidine; 4-Hydroxy-benzyl alcohol; 5'-deoxyribose; 5-Methylcytosine; 6-Phospho-D-gluconate; L-alanine-D-glutamate-meso-2,6-diaminoheptanedioate-D-alanine; L-alanine-D-glutamate-meso-2,6-diaminoheptanedioate; L-alanine-L-glutamate; Alpha L Arabinan; Acetate; Acetoacetate; Acetaldehyde; N-Acetyl-D-glucosamine; N-Acetylmuramate; O-Acetyl-L-serine; R Acetoin; Adenine; Adenosine; Agmatine; D-Alanine; L-Alanine; D-Alanyl-D-alanine; N-Acetyl-D-glucosamine(anhydrous)N-Acetylmuramic acid; L-Arabinose; Arbutin 6-phosphate; Arbutin; L-Arginine; L-Asparagine; Arsenite; Arsenate; D-Aspartate; L-Aspartate; Biotin; Butyrate (n-C4:0); Benzoate; Calcium; Cellulose (n=4 repeating units); Cys Gly; Choline; Citrate; Chloride; CO2; Co2+; Cytosine; Copper; Cu+; Hydrogen cyanide; Cyanate; L-Cysteine; Cytidine; Deoxyadenosine; Decanoate (n-C10:0); Deoxycytidine; Dodecanoate (n-C12:0); Dextrin; Dimethyl sulfide; Dimethyl sulfoxide; Deoxyribose; Deoxyuridine; 1-deoxy-D-xylulose; Enterochelin; Ethanol; Formaldehyde; Fe2+; Iron (Fe3+); Fe(III)dicitrate; Ferrypyoverdine P putida KT2440 specific; Fe-enterobactin; Formate; N-Formimidoyl-L-glutamate; D-Fructose; L-Fucose; Fumarate; Sn-Glycero-3-phosphocholine; Sn-Glycero-3-phosphoethanolamine; Glycerophosphoglycerol; Sn-Glycero-3-phospho-1-inositol; Glycerophosphoserine; Beta D-Galactose; D-Galactose; Galactitol; D-Galacturonate; D-Glucosamine; Glycolaldehyde; D-Glucose; D-Gluconate; L-Glutamine; L-Glutamate; Beta-1,3/1,4-glucan (Barley, n=4, Glc beta1->3,4 Glc); Beta-1,3/1,4-glucan (Barley, n=6, Glc beta1->3,4 Glc); Glycine; Glycine betaine; Glycerol 2-phosphate; Glycerol 3-phosphate; Glycerol; Glycolate; Oxidized glutathione; Reduced glutathione; Guanine; Hydrogen; Hydrogen peroxide; H2O; Hydrogen sulfide; H+; Bicarbonate; Hexadecanoate (n-C16:0); Hexadecenoate (n-C16:1); L-Histidine; L-Homoserine; Hexanoate (n-C6:0); Hypoxanthine; Isobutyrate; L-Isoleucine; Indole; Myo-Inositol; Potassium; D-Lactate; L-Lactate; Lactose; L-Leucine; Laminaribiose; L-Lysine; D-Malate; L-Malate; Maltose; D-Mannose; Melibiose; Methanol; D-Methionine; L-Methionine; Magnesium; Manganese; D-Mannitol; Molybdate; Nitrous oxide; Nicotinate; Ammonium; NMN; Nitrite; Nitrate; Nitric oxide; O2; Oxaloacetate; Octadecanoate (n-C18:0); Octadecenoate (n-C18:1); Octanoate (n-C8:0).

Boundary reactions, extracellular space, both ways: Ornithine; Orotate; Oxalate; Phenylacetic acid; Phenylacetaldehyde; Phenethylamine; Protoheme; Phosphate; Pimelate; (R)-Pantothenate; Propionate (n-C3:0); L-Proline; L-Prolinylglycine; Pentanoate; Putrescine; Pyoverdine P putida specific; Pyruvate; D-Ribose; Sulfur; Salmochelin-S4; Salmochelin-S4-Fe-III; D-Sorbitol; D-Serine; L-Serine; Sulfite; Sulfate; Spermidine; Succinate; Sucrose; L-tartrate; Taurine; Thiocyanate; L-Threonine; Thymidine; Trimethylamine; Trimethylamine N-oxide; Trehalose; Thiosulfate; Tetradecanoate (n-C14:0); Tetradecenoate (n-C14:1); Uracil; Uridine; L-Valine; Xanthine; Xylotriose; D-Xylose; Xylan (4 backbone units, 1 glcur side chain); Xylan (8 backbone units, 2 glcur side chain); Xylobiose; Zinc.